Path2Models BMID000000141828: Phenylalanine metabolism
Organism: Dehalococcoides sp. (strain GT)
6 reactions and 7 genes.
The model assigns no subsystems; reactions are grouped by the KEGG pathway of their KEGG reaction, so a group may be only a fragment of its pathway. Arrows are two-way because the pipeline did not curate directions.

- diphosphate(3-) + AMP + phenylacetyl-CoA(4-) <-> CoA + ATP + phenylacetate in the intracellular. Phenylacetate:CoA ligase (EC 6.2.1.-, 6.2.1.30), encoded by DehalGT_0785 or DehalGT_0857 or MetaCyc_GHAK_809_MONOMER or MetaCyc_GHAK_886_MONOMER. KEGG R02539.
- H2O + phenylacetyl-CoA(4-) <-> H(+) + CoA + phenylacetate in the intracellular. R09840 (EC 3.1.2.-), encoded by DehalGT_0782. KEGG R09840.
- 2-oxoglutarate + L-phenylalanine <-> keto-phenylpyruvate + L-glutamate in the intracellular. L-Phenylalanine:2-oxoglutarate aminotransferase (EC 2.6.1.1, 2.6.1.24, 2.6.1.42, 2.6.1.5, 2.6.1.57, 2.6.1.58, 2.6.1.60, 2.6.1.7, 2.6.1.9), encoded by DehalGT_0587 or DehalGT_0723. KEGG R00694.
- H2O + NAD(+) + L-phenylalanine <-> H(+) + NADH(2-) + NH4(+) + keto-phenylpyruvate in the intracellular. L-phenylalanine:NAD+ oxidoreductase (deaminating) (EC 1.4.1.20, 1.4.1.9), encoded by DehalGT_0587 or DehalGT_0723. KEGG R00688.
- H2O + dioxygen + L-phenylalanine <-> NH4(+) + keto-phenylpyruvate + hydrogen peroxide in the intracellular. L-Phenylalanine:oxygen oxidoreductase (deaminating) (EC 1.4.3.2), encoded by DehalGT_0587 or DehalGT_0723. KEGG R00689.
- pyruvate + L-phenylalanine <-> keto-phenylpyruvate + L-alanine zwitterion in the intracellular. L-phenylalanine:pyruvate aminotransferase (EC 2.6.1.58), encoded by DehalGT_0587 or DehalGT_0723. KEGG R00692.

Genes: DehalGT_0785, DehalGT_0857, MetaCyc_GHAK_809_MONOMER, MetaCyc_GHAK_886_MONOMER, DehalGT_0587, DehalGT_0723, DehalGT_0782